One subsystem of GCF_012271835.1 (pascalaldo/bigg_models_data), a genome-scale metabolic model of an organism or community that the file does not name: 59 reactions and 63 genes.
The model file names no subsystems; reactions are grouped by the subsystem or pathway that their identifiers have in BiGG, VMH, KEGG or MetaCyc, so a group may be only a fragment of its pathway.

1. 1,2 diacylglycerol transport via flipping (periplasm to cytoplasm, n-C16:0)
   1,2-Diacyl-sn-glycerol (dihexadecanoyl, n-C16:0) [periplasm] → 1,2-Diacyl-sn-glycerol (dihexadecanoyl, n-C16:0) [cytosol]

2. Acetaldehyde reversible transport (periplasm)
   Acetaldehyde [periplasm] ⇌ Acetaldehyde [cytosol]
   Genes: none (spontaneous)

3. Adenine transport via proton symport (reversible) (periplasm)
   Adenine [periplasm] + H+ [periplasm] → Adenine [cytosol] + H+ [cytosol]
   Genes: CLOINNGCF_012271835_06135

4. AEP transport via ABC system periplasm
   2-Aminoethylphosphonate [periplasm] + ATP [cytosol] + H2O [cytosol] → 2-Aminoethylphosphonate [cytosol] + ADP [cytosol] + H+ [cytosol] + Phosphate [cytosol]
   Genes: CLOINNGCF_012271835_06970 or (CLOINNGCF_012271835_04050 and CLOINNGCF_012271835_07390 and CLOINNGCF_012271835_07395)

5. Quorum signal AI-2 exporter
   (2R,4S)-2-methyl-2,3,3,4-tetrahydroxytetrahydrofuran [cytosol] → (2R,4S)-2-methyl-2,3,3,4-tetrahydroxytetrahydrofuran [periplasm]
   Genes: CLOINNGCF_012271835_07290

6. D-alanyl-D-alanine (DalaDala) transport via ABC system (periplasm)
   D-Alanyl-D-alanine [periplasm] + ATP [cytosol] + H2O [cytosol] → ADP [cytosol] + D-Alanyl-D-alanine [cytosol] + H+ [cytosol] + Phosphate [cytosol]
   Genes: CLOINNGCF_012271835_05445 or CLOINNGCF_012271835_05450 or (CLOINNGCF_012271835_05445 and CLOINNGCF_012271835_05450)

7. Arginine/agmatine antiport (periplasm)
   Agmatine [cytosol] + L-Arginine [periplasm] ⇌ Agmatine [periplasm] + L-Arginine [cytosol]

8. Arginine/ornithine antiporter (periplasm)
   L-Arginine [periplasm] + Ornithine [cytosol] ⇌ L-Arginine [cytosol] + Ornithine [periplasm]

9. Putrescine/ornithine antiporter (periplasm)
   Ornithine [cytosol] + Putrescine [periplasm] ⇌ Ornithine [periplasm] + Putrescine [cytosol]

10. L-aspartate transport via ABC system (periplasm), EC 3.6.3.21
   L-Aspartate [periplasm] + ATP [cytosol] + H2O [cytosol] → ADP [cytosol] + L-Aspartate [cytosol] + H+ [cytosol] + Phosphate [cytosol]
   Genes: CLOINNGCF_012271835_17685

11. Succinate:aspartate antiporter (periplasm)
   L-Aspartate [periplasm] + Succinate [cytosol] ⇌ L-Aspartate [cytosol] + Succinate [periplasm]
   Genes: CLOINNGCF_012271835_18570

12. Succinate:fumarate antiporter (periplasm)
   Fumarate [periplasm] + Succinate [cytosol] ⇌ Fumarate [cytosol] + Succinate [periplasm]
   Genes: CLOINNGCF_012271835_18570

13. Succinate:malate antiporter (periplasm)
   L-Malate [periplasm] + Succinate [cytosol] ⇌ L-Malate [cytosol] + Succinate [periplasm]
   Genes: CLOINNGCF_012271835_18570

14. Calcium transport via ABC system (periplasm), EC 3.6.3.8
   ATP [cytosol] + Calcium [periplasm] + H2O [cytosol] → ADP [cytosol] + Calcium [cytosol] + H+ [cytosol] + Phosphate [cytosol]
   Genes: CLOINNGCF_012271835_07905

15. Cellobiose transport via PEPPyr PTS
   Cellobiose [extracellular space] + Phosphoenolpyruvate [cytosol] → 6-Phospho-beta-D-glucosyl-(1,4)-D-glucose [cytosol] + Pyruvate [cytosol]
   Genes: CLOINNGCF_012271835_15355 or (CLOINNGCF_012271835_05475 and CLOINNGCF_012271835_18735) or (CLOINNGCF_012271835_16080 and CLOINNGCF_012271835_16090) or (CLOINNGCF_012271835_05475 and CLOINNGCF_012271835_15405 and CLOINNGCF_012271835_18735) or (CLOINNGCF_012271835_05475 and CLOINNGCF_012271835_06990 and CLOINNGCF_012271835_17745 and CLOINNGCF_012271835_18735) or (CLOINNGCF_012271835_05475 and CLOINNGCF_012271835_15405 and CLOINNGCF_012271835_15410 and CLOINNGCF_012271835_18735) or (CLOINNGCF_012271835_05475 and CLOINNGCF_012271835_15405 and CLOINNGCF_012271835_16080 and CLOINNGCF_012271835_18735 and CLOINNGCF_012271835_20820)

16. CO2 transporter via diffusion (periplasm)
   CO2 [periplasm] ⇌ CO2 [cytosol]
   Genes: none (spontaneous)

17. Copper transport via ABC system (periplasm), EC 3.6.3.4
   ATP [cytosol] + Copper [periplasm] + H2O [cytosol] → ADP [cytosol] + Copper [cytosol] + H+ [cytosol] + Phosphate [cytosol]
   Genes: CLOINNGCF_012271835_15490

18. Co transport via diffusion (periplasm to cytosol)
   Carbon monoxide [periplasm] ⇌ Carbon monoxide [cytosol]
   Genes: none (spontaneous)

19. D-alanine transport via ABC peptide transporter
   D-Alanine [periplasm] + ATP [cytosol] + H2O [cytosol] → ADP [cytosol] + D-Alanine [cytosol] + H+ [cytosol] + Phosphate [cytosol]
   Genes: CLOINNGCF_012271835_03390

20. Ethanol reversible transport via diffusion (periplasm)
   Ethanol [periplasm] ⇌ Ethanol [cytosol]
   Genes: none (spontaneous)

21. FAD transporter, periplasm
   FAD [cytosol] → FAD [periplasm]
   Genes: CLOINNGCF_012271835_05595

22. Formaldehyde transport via diffusion (periplasm)
   Formaldehyde [periplasm] ⇌ Formaldehyde [cytosol]
   Genes: none (spontaneous)

23. Iron (II) transport via ABC system (GTP) (periplasm)
   Fe2+ [periplasm] + GTP [cytosol] + H2O [cytosol] → Fe2+ [cytosol] + GDP [cytosol] + H+ [cytosol] + Phosphate [cytosol]
   Genes: CLOINNGCF_012271835_00700 or CLOINNGCF_012271835_01355

24. Iron (III) transport via ABC system (GTP) (periplasm)
   Iron (Fe3+) [periplasm] + GTP [cytosol] + H2O [cytosol] → Iron (Fe3+) [cytosol] + GDP [cytosol] + H+ [cytosol] + Phosphate [cytosol]
   Genes: CLOINNGCF_012271835_00700

25. FMN transporter, periplasm
   FMN C17H19N4O9P [cytosol] → FMN C17H19N4O9P [periplasm]
   Genes: CLOINNGCF_012271835_05595

26. Fructose transport via PEP:Pyr PTS (f6p generating) (periplasm)
   D-Fructose [periplasm] + Phosphoenolpyruvate [cytosol] → D-Fructose 6-phosphate [cytosol] + Pyruvate [cytosol]
   Genes: (CLOINNGCF_012271835_04330 and CLOINNGCF_012271835_18915) or (CLOINNGCF_012271835_04330 and CLOINNGCF_012271835_19885) or (CLOINNGCF_012271835_06615 and CLOINNGCF_012271835_18915)

27. D-fructose transport via PEP:Pyr PTS (periplasm)
   D-Fructose [periplasm] + Phosphoenolpyruvate [cytosol] → D-Fructose 1-phosphate [cytosol] + Pyruvate [cytosol]
   Genes: CLOINNGCF_012271835_03490 or (CLOINNGCF_012271835_03490 and CLOINNGCF_012271835_19600)

28. Fumarate transport via proton symport (3 H) (periplasm)
   Fumarate [periplasm] + 3 H+ [periplasm] → Fumarate [cytosol] + 3 H+ [cytosol]
   Genes: CLOINNGCF_012271835_18570

29. D-galactose transport via ABC system (periplasm), EC 3.6.3.17
   ATP [cytosol] + D-Galactose [periplasm] + H2O [cytosol] → ADP [cytosol] + D-Galactose [cytosol] + H+ [cytosol] + Phosphate [cytosol]
   Genes: CLOINNGCF_012271835_10200 or CLOINNGCF_012271835_10205 or (CLOINNGCF_012271835_10200 and CLOINNGCF_012271835_10205) or (CLOINNGCF_012271835_10205 and CLOINNGCF_012271835_14450)

30. D-glucose transport via ABC system (periplasm), EC 3.6.3.17
   ATP [cytosol] + D-Glucose [periplasm] + H2O [cytosol] → ADP [cytosol] + D-Glucose [cytosol] + H+ [cytosol] + Phosphate [cytosol]
   Genes: CLOINNGCF_012271835_07395 or CLOINNGCF_012271835_10200 or (CLOINNGCF_012271835_10200 and CLOINNGCF_012271835_10205) or (CLOINNGCF_012271835_10205 and CLOINNGCF_012271835_14450)

31. D-glucose transport via PEP:Pyr PTS (periplasm)
   D-Glucose [periplasm] + Phosphoenolpyruvate [cytosol] → D-Glucose 6-phosphate [cytosol] + Pyruvate [cytosol]
   Genes: CLOINNGCF_012271835_15345 or (CLOINNGCF_012271835_04330 and CLOINNGCF_012271835_18915) or (CLOINNGCF_012271835_04330 and CLOINNGCF_012271835_19885) or (CLOINNGCF_012271835_06615 and CLOINNGCF_012271835_18915)

32. Glycerol transport via channel (periplasm)
   Glycerol [cytosol] ⇌ Glycerol [periplasm]
   Genes: none (spontaneous)

33. Guanine transport in via proton symport (periplasm)
   Guanine [periplasm] + H+ [periplasm] → Guanine [cytosol] + H+ [cytosol]
   Genes: CLOINNGCF_012271835_18245

34. H2O transport via diffusion (periplasm)
   H2O [periplasm] ⇌ H2O [cytosol]
   Genes: none (spontaneous)

35. Hydrogen transport diffusion (periplasm)
   Hydrogen [periplasm] ⇌ Hydrogen [cytosol]
   Genes: CLOINNGCF_012271835_17825 (can also be spontaneous)

36. H+/K+ gastric/non-gastric P-ATPase and ABC ATPase (periplasm), EC 3.6.3.10, 3.6.3.12
   ATP [cytosol] + H2O [cytosol] + Potassium [periplasm] → ADP [cytosol] + H+ [periplasm] + Potassium [cytosol] + Phosphate [cytosol]
   Genes: CLOINNGCF_012271835_08295 and CLOINNGCF_012271835_08300

37. Hypoxanthine transport in via proton symport (periplasm)
   H+ [periplasm] + Hypoxanthine [periplasm] → H+ [cytosol] + Hypoxanthine [cytosol]
   Genes: CLOINNGCF_012271835_18245

38. Hypoxanthine transport (periplasm)
   Hypoxanthine [periplasm] ⇌ Hypoxanthine [cytosol]

39. L-leucine transport via ABC system (periplasm)
   ATP [cytosol] + H2O [cytosol] + L-Leucine [periplasm] → ADP [cytosol] + H+ [cytosol] + L-Leucine [cytosol] + Phosphate [cytosol]
   Genes: CLOINNGCF_012271835_03385 or CLOINNGCF_012271835_03390 or (CLOINNGCF_012271835_03375 and CLOINNGCF_012271835_03385) or (CLOINNGCF_012271835_03385 and CLOINNGCF_012271835_03390) or (CLOINNGCF_012271835_03375 and CLOINNGCF_012271835_03385 and CLOINNGCF_012271835_03390)

40. 2-O-alpha-mannosyl-D-glycerate transport via PEP:Pyr PTS (periplasm)
   2(alpha-D-Mannosyl)-D-glycerate [periplasm] + Phosphoenolpyruvate [cytosol] → 2(alpha-D-Mannosyl-6-phosphate)-D-glycerate [cytosol] + Pyruvate [cytosol]
   Genes: CLOINNGCF_012271835_03480

41. Methanol reversible transport via diffusion (periplasm)
   Methanol [periplasm] ⇌ Methanol [cytosol]
   Genes: none (spontaneous)

42. Magnesium transport in via proton symport (periplasm)
   H+ [periplasm] + Magnesium [periplasm] → H+ [cytosol] + Magnesium [cytosol]
   Genes: CLOINNGCF_012271835_08360

43. Manganese transport in via permease (no H+)
   Manganese [cytosol] → Manganese [periplasm]
   Genes: CLOINNGCF_012271835_20545

44. Mannitol transport via PEP:Pyr PTS (periplasm)
   D-Mannitol [periplasm] + Phosphoenolpyruvate [cytosol] → D-Mannitol 1-phosphate [cytosol] + Pyruvate [cytosol]
   Genes: CLOINNGCF_012271835_15455 or (CLOINNGCF_012271835_02560 and CLOINNGCF_012271835_02565) or (CLOINNGCF_012271835_05205 and CLOINNGCF_012271835_20450)

45. Phosphatidate transport via ABC system (n-C16:0, periplasm)
   ATP [cytosol] + H2O [cytosol] + 1,2-dihexadecanoyl-sn-glycerol 3-phosphate [cytosol] → ADP [cytosol] + H+ [cytosol] + 1,2-dihexadecanoyl-sn-glycerol 3-phosphate [periplasm] + Phosphate [cytosol]
   Genes: CLOINNGCF_012271835_00295 or CLOINNGCF_012271835_02355 or CLOINNGCF_012271835_09515

46. Phosphatidylglycerol transport via ABC system (n-C16:0, periplasm)
   ATP [cytosol] + H2O [cytosol] + Phosphatidylglycerol (dihexadecanoyl, n-C16:0) [cytosol] → ADP [cytosol] + H+ [cytosol] + Phosphatidylglycerol (dihexadecanoyl, n-C16:0) [periplasm] + Phosphate [cytosol]
   Genes: CLOINNGCF_012271835_00295 or CLOINNGCF_012271835_02355 or CLOINNGCF_012271835_09515

47. Phosphatidylglycerophosphate transport via ABC system (n-C16:0, periplasm)
   ATP [cytosol] + H2O [cytosol] + Phosphatidylglycerophosphate (dihexadecanoyl, n-C16:0) [cytosol] → ADP [cytosol] + H+ [cytosol] + Phosphatidylglycerophosphate (dihexadecanoyl, n-C16:0) [periplasm] + Phosphate [cytosol]
   Genes: CLOINNGCF_012271835_00295 or CLOINNGCF_012271835_02355 or CLOINNGCF_012271835_09515

48. L-Prolinylglycine (Pro-Gly) transport via ABC system (periplasm)
   ATP [cytosol] + H2O [cytosol] + L-Prolinylglycine [periplasm] → ADP [cytosol] + H+ [cytosol] + Phosphate [cytosol] + L-Prolinylglycine [cytosol]
   Genes: CLOINNGCF_012271835_05445 or CLOINNGCF_012271835_05450 or (CLOINNGCF_012271835_05445 and CLOINNGCF_012271835_05450)

49. R 3 Hydroxy acid transport diffusion C101   periplasm
   3 Hydroxy 4Z decenic acid [periplasm] ⇌ 3 Hydroxy 4Z decenic acid [cytosol]

50. Chromate transport via ABC system (periplasm)
   ATP [cytosol] + Chromate [periplasm] + H2O [cytosol] → ADP [cytosol] + Chromate [cytosol] + H+ [cytosol] + Phosphate [cytosol]
   Genes: CLOINNGCF_012271835_04045 or CLOINNGCF_012271835_20355

51. Chromate transport out via proton antiport (cytoplasm to periplasm)
   Chromate [cytosol] + H+ [periplasm] → Chromate [periplasm] + H+ [cytosol]
   Genes: CLOINNGCF_012271835_12790

52. L-cysteine export via ABC system (cytoplasm to periplasm), EC 3.6.3.21
   ATP [cytosol] + L-Cysteine [cytosol] + H2O [cytosol] → ADP [cytosol] + L-Cysteine [periplasm] + H+ [cytosol] + Phosphate [cytosol]
   Genes: CLOINNGCF_012271835_01010

53. L-cysteine uptake via ABC system (periplasm), EC 3.6.3.21
   ATP [cytosol] + L-Cysteine [periplasm] + H2O [cytosol] → ADP [cytosol] + L-Cysteine [cytosol] + H+ [cytosol] + Phosphate [cytosol]
   Genes: CLOINNGCF_012271835_07740 or CLOINNGCF_012271835_17565

54. L-cysteine export via facilitated transport
   L-Cysteine [cytosol] → L-Cysteine [periplasm]
   Genes: CLOINNGCF_012271835_11905 or CLOINNGCF_012271835_19620

55. Glutathione export via ABC system (cytoplasm to periplasm)
   ATP [cytosol] + Reduced glutathione [cytosol] + H2O [cytosol] → ADP [cytosol] + Reduced glutathione [periplasm] + H+ [cytosol] + Phosphate [cytosol]
   Genes: CLOINNGCF_012271835_01010 or CLOINNGCF_012271835_08430

56. Reduced glutathione via ABC system (periplasm)
   ATP [cytosol] + Reduced glutathione [periplasm] + H2O [cytosol] → ADP [cytosol] + Reduced glutathione [cytosol] + H+ [cytosol] + Phosphate [cytosol]
   Genes: CLOINNGCF_012271835_05450

57. L-valine transport via ABC system (periplasm)
   ATP [cytosol] + H2O [cytosol] + L-Valine [periplasm] → ADP [cytosol] + H+ [cytosol] + Phosphate [cytosol] + L-Valine [cytosol]
   Genes: CLOINNGCF_012271835_03385 or CLOINNGCF_012271835_03390 or (CLOINNGCF_012271835_03375 and CLOINNGCF_012271835_03385) or (CLOINNGCF_012271835_03385 and CLOINNGCF_012271835_03390) or (CLOINNGCF_012271835_03375 and CLOINNGCF_012271835_03385 and CLOINNGCF_012271835_03390)

58. L-valine transport out via proton antiport (periplasm)
   H+ [periplasm] + L-Valine [cytosol] → H+ [cytosol] + L-Valine [periplasm]
   Genes: CLOINNGCF_012271835_05135

59. L-valine reversible transport via proton symport (periplasm)
   H+ [periplasm] + L-Valine [periplasm] → H+ [cytosol] + L-Valine [cytosol]
   Genes: CLOINNGCF_012271835_05135

Subsystem: Transport, Inner Membrane